1-Acyl-sn-glycero-3-phosphoglycerol (N-C12:0) metabolism (SMP0678007)

Organism: Rhodospirillum rubrum ATCC 11170
Category: Metabolite Pathway / Metabolic
Propagated by homology from SMP0653493

Description:
The metabolism of 1-Acyl-sn-glycero-3-phosphoethanolamine compounds represents a tightly coordinated sequence of biosynthetic and degradative processes that connect lipid metabolism with central carbon pathways such as glycolysis. The pathway typically begins with the formation of glycerol 3-phosphate, generated through the NADPH-dependent reduction of dihydroxyacetone phosphate (DHAP) by glycerol-3-phosphate dehydrogenase, linking the lipid pathway to glycolytic intermediates. This glycerol 3-phosphate then serves as a foundational scaffold for phospholipid biosynthesis. In the first acylation step, glycerol-3-phosphate acyltransferase transfers an acyl group from a corresponding acyl-CoA (such as lauroyl-, myristoyl-, or palmitoyl-CoA) to the sn-1 position, producing a lysophosphatidic acid (LysoPA) species. A second acyl chain, typically unsaturated, is added at the sn-2 position by 1-acylglycerol-3-phosphate O-acyltransferase, forming a fully acylated phosphatidic acid (PA). This PA is then activated by CDP-diglyceride synthetase using cytidine triphosphate (CTP) to yield CDP-diacylglycerol (CDP-DG), a key intermediate in the biosynthesis of phospholipids. Through the action of phosphatidylserine synthase, L-serine is incorporated to form phosphatidylserine (PS), which is subsequently decarboxylated by phosphatidylserine decarboxylase to produce phosphatidylethanolamine (PE). This PE can then undergo N-acylation of its ethanolamine headgroup, catalyzed by phospholipase A1, which transfers an additional acyl group (often saturated) from an acyl-CoA to form 1-Acyl-sn-glycero-3-phosphoethanolamine (N-acyl-PE). At this point, the N-acyl-PE molecule may function as a membrane-associated signaling or structural lipid. However, it can also be routed back into central metabolism. Glycerophosphoryl diester phosphodiesterase hydrolyzes the compound to yield 1-acyl-sn-glycerol 3-phosphate, ethanolamine, and a proton. The liberated ethanolamine is further catabolized by ethanolamine ammonia-lyase, which converts it into acetaldehyde and ammonia. Acetaldehyde is then oxidized by acetaldehyde dehydrogenase in the presence of NAD⁺ and Coenzyme A to form acetyl-CoA, a core metabolic intermediate that feeds directly into the TCA cycle or glycolysis via the acetyl-CoA.